Ether lipid metabolism in Homo sapiens
Subsystem of ecModel_batch (SysBioChalmers/EnzymeConstrained_humanModels), a genome-scale metabolic model of Homo sapiens. It holds 48 reactions and 23 genes.

1. (No1) (HMR_0703No1)
   2 H+ [peroxisome] + 2 NADPH [peroxisome] + palmitoyl-CoA [peroxisome] + 1.292e-06 prot_Q8WVX9 [extracellular] => CoA [peroxisome] + hexadecanol [peroxisome] + 2 NADP+ [peroxisome]
   Genes: FAR1

2. (arm) (arm_HMR_7598)
   2-acyl-1-alkyl-sn-glycero-3-phosphate + H2O => pmet_HMR_7598  (cytosol)
   Genes: PLPP1 or LPIN2 or PLPPR2 or LPIN3 or LPIN1 or PLPP2 or PLPP5 or PLPP3 or PLPP4

3. (No1) (HMR_7598No1)
   7.8468e-07 prot_O14494 [extracellular] + pmet_HMR_7598 [cytosol] => 1-alkyl-2-acylglycerol [cytosol] + Pi [cytosol]
   Genes: PLPP1

4. (arm) (arm_HMR_7600)
   1-alkyl-2-acylglycerol + CDP-choline => pmet_HMR_7600  (cytosol)
   Genes: CHPT1 or CEPT1

5. (No1) (HMR_7600No1)
   0.99562 prot_Q8WUD6 [extracellular] + pmet_HMR_7600 [cytosol] => 1-radyl-2-acyl-sn-glycero-3-phosphocholine [cytosol] + CMP [cytosol]
   Genes: CHPT1

6. (arm) (arm_HMR_7615)
   1-radyl-2-acyl-sn-glycero-3-phosphocholine + H2O => pmet_HMR_7615  (cytosol)
   Genes: PLA2G12A or PLB1 or JMJD7-PLA2G4B or PLAAT3 or PLA2G6 or PLA2G4B

7. (No1) (HMR_7615No1)
   1.3275e-08 prot_Q9BZM1 [extracellular] + pmet_HMR_7615 [cytosol] => 1-organyl-2-lyso-sn-glycero-3-phosphocholine [cytosol] + fatty acid-LD-TG2 pool [cytosol]
   Genes: PLA2G12A

8. (arm) (arm_HMR_7614)
   1-organyl-2-lyso-sn-glycero-3-phosphocholine + acyl-CoA-LD-TG2 pool => pmet_HMR_7614  (cytosol)
   Genes: LPCAT2 or LPCAT3 or LPCAT1 or LPCAT4

9. (No1) (HMR_7614No1)
   0.00038389 prot_Q7L5N7 [extracellular] + pmet_HMR_7614 [cytosol] => 1-radyl-2-acyl-sn-glycero-3-phosphocholine [cytosol] + CoA [cytosol]
   Genes: LPCAT2

10. (No2) (HMR_7614No2)
   0.00038389 prot_Q6P1A2 [extracellular] + pmet_HMR_7614 [cytosol] => 1-radyl-2-acyl-sn-glycero-3-phosphocholine [cytosol] + CoA [cytosol]
   Genes: LPCAT3

11. (No3) (HMR_7614No3)
   0.00038389 prot_Q8NF37 [extracellular] + pmet_HMR_7614 [cytosol] => 1-radyl-2-acyl-sn-glycero-3-phosphocholine [cytosol] + CoA [cytosol]
   Genes: LPCAT1

12. (No4) (HMR_7614No4)
   0.00038389 prot_Q643R3 [extracellular] + pmet_HMR_7614 [cytosol] => 1-radyl-2-acyl-sn-glycero-3-phosphocholine [cytosol] + CoA [cytosol]
   Genes: LPCAT4

13. (No2) (HMR_7615No2)
   1.3275e-08 prot_Q6P1J6 [extracellular] + pmet_HMR_7615 [cytosol] => 1-organyl-2-lyso-sn-glycero-3-phosphocholine [cytosol] + fatty acid-LD-TG2 pool [cytosol]
   Genes: PLB1

14. (No3) (HMR_7615No3)
   0.00025253 prot_P53816 [extracellular] + pmet_HMR_7615 [cytosol] => 1-organyl-2-lyso-sn-glycero-3-phosphocholine [cytosol] + fatty acid-LD-TG2 pool [cytosol]
   Genes: PLAAT3

15. (No4) (HMR_7615No4)
   1.3275e-08 prot_O60733 [extracellular] + pmet_HMR_7615 [cytosol] => 1-organyl-2-lyso-sn-glycero-3-phosphocholine [cytosol] + fatty acid-LD-TG2 pool [cytosol]
   Genes: PLA2G6

16. (No5) (HMR_7615No5)
   1.3275e-08 prot_P0C869 [extracellular] + pmet_HMR_7615 [cytosol] => 1-organyl-2-lyso-sn-glycero-3-phosphocholine [cytosol] + fatty acid-LD-TG2 pool [cytosol]
   Genes: PLA2G4B

17. (No2) (HMR_7600No2)
   0.0046975 prot_Q9Y6K0 [extracellular] + pmet_HMR_7600 [cytosol] => 1-radyl-2-acyl-sn-glycero-3-phosphocholine [cytosol] + CMP [cytosol]
   Genes: CEPT1

18. (No2) (HMR_7598No2)
   7.8468e-07 prot_Q92539 [extracellular] + pmet_HMR_7598 [cytosol] => 1-alkyl-2-acylglycerol [cytosol] + Pi [cytosol]
   Genes: LPIN2

19. (No3) (HMR_7598No3)
   7.8468e-07 prot_Q96GM1 [extracellular] + pmet_HMR_7598 [cytosol] => 1-alkyl-2-acylglycerol [cytosol] + Pi [cytosol]
   Genes: PLPPR2

20. (No4) (HMR_7598No4)
   7.8468e-07 prot_Q9BQK8 [extracellular] + pmet_HMR_7598 [cytosol] => 1-alkyl-2-acylglycerol [cytosol] + Pi [cytosol]
   Genes: LPIN3

21. (No5) (HMR_7598No5)
   7.8468e-07 prot_Q14693 [extracellular] + pmet_HMR_7598 [cytosol] => 1-alkyl-2-acylglycerol [cytosol] + Pi [cytosol]
   Genes: LPIN1

22. (No6) (HMR_7598No6)
   7.8468e-07 prot_O43688 [extracellular] + pmet_HMR_7598 [cytosol] => 1-alkyl-2-acylglycerol [cytosol] + Pi [cytosol]
   Genes: PLPP2

23. (No7) (HMR_7598No7)
   7.8468e-07 prot_Q8NEB5 [extracellular] + pmet_HMR_7598 [cytosol] => 1-alkyl-2-acylglycerol [cytosol] + Pi [cytosol]
   Genes: PLPP5

24. (No8) (HMR_7598No8)
   7.8468e-07 prot_O14495 [extracellular] + pmet_HMR_7598 [cytosol] => 1-alkyl-2-acylglycerol [cytosol] + Pi [cytosol]
   Genes: PLPP3

25. (No9) (HMR_7598No9)
   7.8468e-07 prot_Q5VZY2 [extracellular] + pmet_HMR_7598 [cytosol] => 1-alkyl-2-acylglycerol [cytosol] + Pi [cytosol]
   Genes: PLPP4

26. (arm) (arm_HMR_7602)
   1-(1-alkenyl)-sn-glycero-3-phosphoethanolamine + acyl-CoA-LD-TG2 pool => pmet_HMR_7602  (cytosol)
   Genes: LPCAT2 or LPCAT3 or LPCAT1 or LPCAT4

27. (No1) (HMR_7602No1)
   0.00038389 prot_Q7L5N7 [extracellular] + pmet_HMR_7602 [cytosol] => CoA [cytosol] + O-1-alk-1-enyl-2-acyl-sn-glycero-3-phosphoethanolamine [cytosol]
   Genes: LPCAT2

28. (arm) (arm_HMR_7603)
   H2O + O-1-alk-1-enyl-2-acyl-sn-glycero-3-phosphoethanolamine => pmet_HMR_7603  (cytosol)
   Genes: PLA2G12A or PLB1 or JMJD7-PLA2G4B or PLAAT3 or PLA2G6 or PLA2G4B

29. (No1) (HMR_7603No1)
   1.3275e-08 prot_Q9BZM1 [extracellular] + pmet_HMR_7603 [cytosol] => 1-(1-alkenyl)-sn-glycero-3-phosphoethanolamine [cytosol] + fatty acid-LD-TG2 pool [cytosol]
   Genes: PLA2G12A

30. (No2) (HMR_7603No2)
   1.3275e-08 prot_Q6P1J6 [extracellular] + pmet_HMR_7603 [cytosol] => 1-(1-alkenyl)-sn-glycero-3-phosphoethanolamine [cytosol] + fatty acid-LD-TG2 pool [cytosol]
   Genes: PLB1

31. (No3) (HMR_7603No3)
   0.00025253 prot_P53816 [extracellular] + pmet_HMR_7603 [cytosol] => 1-(1-alkenyl)-sn-glycero-3-phosphoethanolamine [cytosol] + fatty acid-LD-TG2 pool [cytosol]
   Genes: PLAAT3

32. (No4) (HMR_7603No4)
   1.3275e-08 prot_O60733 [extracellular] + pmet_HMR_7603 [cytosol] => 1-(1-alkenyl)-sn-glycero-3-phosphoethanolamine [cytosol] + fatty acid-LD-TG2 pool [cytosol]
   Genes: PLA2G6

33. (No5) (HMR_7603No5)
   1.3275e-08 prot_P0C869 [extracellular] + pmet_HMR_7603 [cytosol] => 1-(1-alkenyl)-sn-glycero-3-phosphoethanolamine [cytosol] + fatty acid-LD-TG2 pool [cytosol]
   Genes: PLA2G4B

34. (reversible) (arm) (arm_HMR_7604_REV)
   CMP + O-1-alk-1-enyl-2-acyl-sn-glycero-3-phosphoethanolamine => pmet_HMR_7604_REV  (cytosol)
   Genes: CEPT1 or SELENOI

35. (reversible) (No1) (HMR_7604_REVNo1)
   0.0046975 prot_Q9Y6K0 [extracellular] + pmet_HMR_7604_REV [cytosol] => 1-alkenyl-2-acylglycerol [cytosol] + CDP-ethanolamine [cytosol]
   Genes: CEPT1

36. (arm) (arm_HMR_7604)
   1-alkenyl-2-acylglycerol + CDP-ethanolamine => pmet_HMR_7604  (cytosol)
   Genes: CEPT1 or SELENOI

37. (No1) (HMR_7604No1)
   0.0046975 prot_Q9Y6K0 [extracellular] + pmet_HMR_7604 [cytosol] => CMP [cytosol] + O-1-alk-1-enyl-2-acyl-sn-glycero-3-phosphoethanolamine [cytosol]
   Genes: CEPT1

38. (No2) (HMR_7604No2)
   0.0046975 prot_Q9C0D9 [extracellular] + pmet_HMR_7604 [cytosol] => CMP [cytosol] + O-1-alk-1-enyl-2-acyl-sn-glycero-3-phosphoethanolamine [cytosol]
   Genes: SELENOI

39. (reversible) (No2) (HMR_7604_REVNo2)
   0.0046975 prot_Q9C0D9 [extracellular] + pmet_HMR_7604_REV [cytosol] => 1-alkenyl-2-acylglycerol [cytosol] + CDP-ethanolamine [cytosol]
   Genes: SELENOI

40. (No2) (HMR_7602No2)
   0.00038389 prot_Q6P1A2 [extracellular] + pmet_HMR_7602 [cytosol] => CoA [cytosol] + O-1-alk-1-enyl-2-acyl-sn-glycero-3-phosphoethanolamine [cytosol]
   Genes: LPCAT3

41. (No3) (HMR_7602No3)
   0.00038389 prot_Q8NF37 [extracellular] + pmet_HMR_7602 [cytosol] => CoA [cytosol] + O-1-alk-1-enyl-2-acyl-sn-glycero-3-phosphoethanolamine [cytosol]
   Genes: LPCAT1

42. (No4) (HMR_7602No4)
   0.00038389 prot_Q643R3 [extracellular] + pmet_HMR_7602 [cytosol] => CoA [cytosol] + O-1-alk-1-enyl-2-acyl-sn-glycero-3-phosphoethanolamine [cytosol]
   Genes: LPCAT4

43. (arm) (arm_HMR_7610)
   1-alkyl-2-acetyl-sn-glycerol + CDP-choline => pmet_HMR_7610  (cytosol)
   Genes: CHPT1 or CEPT1

44. (No1) (HMR_7610No1)
   0.99562 prot_Q8WUD6 [extracellular] + pmet_HMR_7610 [cytosol] => 2-acetyl-1-alkyl-sn-glycero-3-phosphocholine [cytosol] + CMP [cytosol]
   Genes: CHPT1

45. (reversible) (arm) (arm_HMR_7610_REV)
   2-acetyl-1-alkyl-sn-glycero-3-phosphocholine + CMP => pmet_HMR_7610_REV  (cytosol)
   Genes: CHPT1 or CEPT1

46. (reversible) (No1) (HMR_7610_REVNo1)
   0.99562 prot_Q8WUD6 [extracellular] + pmet_HMR_7610_REV [cytosol] => 1-alkyl-2-acetyl-sn-glycerol [cytosol] + CDP-choline [cytosol]
   Genes: CHPT1

47. (reversible) (No2) (HMR_7610_REVNo2)
   0.0046975 prot_Q9Y6K0 [extracellular] + pmet_HMR_7610_REV [cytosol] => 1-alkyl-2-acetyl-sn-glycerol [cytosol] + CDP-choline [cytosol]
   Genes: CEPT1

48. (No2) (HMR_7610No2)
   0.0046975 prot_Q9Y6K0 [extracellular] + pmet_HMR_7610 [cytosol] => 2-acetyl-1-alkyl-sn-glycero-3-phosphocholine [cytosol] + CMP [cytosol]
   Genes: CEPT1